A KEGG organism pathway
Organism: Lonchura striata (white-rumped munia) (Eukaryotes > Animals > Birds > Passeriformes) (part 2 of 2)
Projected from a reference pathway through KEGG orthologs, so not all of it need apply to this organism.

## Reaction sequence 2
(24) 3-Oxohexanoyl-CoA <=> Butanoyl-CoA + Acetyl-CoA. Acetyl-CoA + Butanoyl-CoA <=> CoA + 3-Oxohexanoyl-CoA (R01177, EC 2.3.1.16, 2.3.1.9). Catalysed by acetyl-CoA C-acetyltransferase: ACAT1 (110470033), ACAT2 (110476043); acetyl-CoA acyltransferase 2: ACAA2; acetyl-CoA acyltransferase: HADHB; acetyl-CoA acyltransferase 1: ACAA1.
(25) Butanoyl-CoA <=> Crotonoyl-CoA. Butanoyl-CoA + FAD <=> FADH2 + Crotonoyl-CoA (R01175, EC 1.3.3.6, 1.3.8.1, 1.3.8.7). Catalysed by acyl-CoA oxidase: ACOX1, ACOX3; butyryl-CoA dehydrogenase: ACADS; acyl-CoA dehydrogenase: ACADM, 110481226; short-chain 2-methylacyl-CoA dehydrogenase: ACADSB.
(26) Crotonoyl-CoA <=> (S)-3-Hydroxybutanoyl-CoA. (S)-3-Hydroxybutanoyl-CoA <=> Crotonoyl-CoA + H2O (R03026, EC 4.2.1.17). Catalysed by enoyl-CoA hydratase: ECHS1; enoyl-CoA hydratase / 3-hydroxyacyl-CoA dehydrogenase / 3,2-trans-enoyl-CoA isomerase: EHHADH; enoyl-CoA hydratase / long-chain 3-hydroxyacyl-CoA dehydrogenase: HADHA.
(27) (S)-3-Hydroxybutanoyl-CoA <=> Acetoacetyl-CoA. (S)-3-Hydroxybutanoyl-CoA + NAD+ <=> Acetoacetyl-CoA + NADH + H+ (R01975, EC 1.1.1.35). Catalysed by 3-hydroxyacyl-CoA dehydrogenase: HADH; enoyl-CoA hydratase / 3-hydroxyacyl-CoA dehydrogenase / 3,2-trans-enoyl-CoA isomerase: EHHADH.
(28) Acetoacetyl-CoA <=> Acetyl-CoA. 2 Acetyl-CoA <=> CoA + Acetoacetyl-CoA (R00238, EC 2.3.1.16, 2.3.1.9). Catalysed by acetyl-CoA C-acetyltransferase: ACAT1, ACAT2; acetyl-CoA acyltransferase 2: ACAA2; acetyl-CoA acyltransferase: HADHB; acetyl-CoA acyltransferase 1: ACAA1.

## Reaction sequence 3
(1) Acyl-CoA + Acetyl-CoA => 3-Oxoacyl-CoA. Acyl-CoA + Acetyl-CoA <=> CoA + 3-Oxoacyl-CoA (R00391, EC 2.3.1.16). Catalysed by acetyl-CoA acyltransferase 2: ACAA2; acetyl-CoA acyltransferase: HADHB.
(2) 3-Oxoacyl-CoA => (3S)-3-Hydroxyacyl-CoA. (3S)-3-Hydroxyacyl-CoA + NAD+ <=> 3-Oxoacyl-CoA + NADH + H+ (R01778, EC 1.1.1.211, 1.1.1.35). Catalysed by 3-hydroxyacyl-CoA dehydrogenase: HADH; enoyl-CoA hydratase / long-chain 3-hydroxyacyl-CoA dehydrogenase: HADHA.
(3) (3S)-3-Hydroxyacyl-CoA => trans-2,3-Dehydroacyl-CoA. (3S)-3-Hydroxyacyl-CoA <=> trans-2,3-Dehydroacyl-CoA + H2O (R02685, EC 4.2.1.17). Catalysed by enoyl-CoA hydratase: ECHS1; enoyl-CoA hydratase / long-chain 3-hydroxyacyl-CoA dehydrogenase: HADHA.
(4) trans-2,3-Dehydroacyl-CoA => Acyl-CoA. Acyl-CoA + NADP+ <=> trans-2,3-Dehydroacyl-CoA + NADPH + H+ (R07162, EC 1.3.1.38). Catalysed by mitochondrial enoyl-[acyl-carrier protein] reductase / trans-2-enoyl-CoA reductase: MECR.
(5) From the substrate of step 1: Butanoyl-CoA + Acetyl-CoA <=> 3-Oxohexanoyl-CoA. Reaction R01177 (ACAT1, ACAT2, ACAA2, HADHB, ACAA1), as in step 24 of reaction sequence 2.
(6) 3-Oxohexanoyl-CoA <=> (S)-Hydroxyhexanoyl-CoA. Reaction R04748 (HADH, EHHADH, HADHA), as in step 23 of reaction sequence 2.
(7) (S)-Hydroxyhexanoyl-CoA <=> trans-Hex-2-enoyl-CoA. Reaction R04749 (ECHS1, EHHADH, HADHA), as in step 22 of reaction sequence 2.
(8) trans-Hex-2-enoyl-CoA => Hexanoyl-CoA. trans-Hex-2-enoyl-CoA + NADPH + H+ <=> Hexanoyl-CoA + NADP+ (R06985, EC 1.3.1.38). Catalysed by mitochondrial enoyl-[acyl-carrier protein] reductase / trans-2-enoyl-CoA reductase: MECR.
(9) Hexanoyl-CoA + Acetyl-CoA <=> 3-Oxooctanoyl-CoA. Reaction R04747 (ACAA2, HADHB, ACAA1), as in step 20 of reaction sequence 2.
(10) 3-Oxooctanoyl-CoA <=> (S)-3-Hydroxyoctanoyl-CoA. Reaction R04745 (HADH, EHHADH, HADHA), as in step 19 of reaction sequence 2.
(11) (S)-3-Hydroxyoctanoyl-CoA <=> trans-Oct-2-enoyl-CoA. Reaction R04746 (ECHS1, EHHADH, HADHA), as in step 18 of reaction sequence 2.
(12) trans-Oct-2-enoyl-CoA => Octanoyl-CoA. Octanoyl-CoA + NADP+ <=> trans-Oct-2-enoyl-CoA + NADPH + H+ (R03776, EC 1.3.1.38). Catalysed by mitochondrial enoyl-[acyl-carrier protein] reductase / trans-2-enoyl-CoA reductase: MECR.
(13) Octanoyl-CoA + Acetyl-CoA <=> 3-Oxodecanoyl-CoA. Reaction R03778 (ACAA2, HADHB, ACAA1), as in step 16 of reaction sequence 2.
(14) 3-Oxodecanoyl-CoA <=> (S)-Hydroxydecanoyl-CoA. Reaction R04743 (HADH, EHHADH, HADHA), as in step 15 of reaction sequence 2.
(15) (S)-Hydroxydecanoyl-CoA <=> trans-Dec-2-enoyl-CoA. Reaction R04744 (ECHS1, EHHADH, HADHA), as in step 14 of reaction sequence 2.
(16) trans-Dec-2-enoyl-CoA => Decanoyl-CoA. Decanoyl-CoA + NADP+ <=> trans-Dec-2-enoyl-CoA + NADPH + H+ (R04753, EC 1.3.1.38). Catalysed by mitochondrial enoyl-[acyl-carrier protein] reductase / trans-2-enoyl-CoA reductase: MECR.
(17) Decanoyl-CoA + Acetyl-CoA <=> 3-Oxododecanoyl-CoA. Reaction R04742 (ACAA2, HADHB, ACAA1), as in step 12 of reaction sequence 2.
(18) 3-Oxododecanoyl-CoA <=> (S)-3-Hydroxydodecanoyl-CoA. Reaction R04741 (HADH, EHHADH, HADHA), as in step 11 of reaction sequence 2.
(19) (S)-3-Hydroxydodecanoyl-CoA <=> 2-trans-Dodecenoyl-CoA. Reaction R04170 (ECHS1, EHHADH, HADHA), as in step 10 of reaction sequence 2.
(20) 2-trans-Dodecenoyl-CoA => Lauroyl-CoA. Lauroyl-CoA + NADP+ <=> 2-trans-Dodecenoyl-CoA + NADPH + H+ (R03856, EC 1.3.1.38). Catalysed by mitochondrial enoyl-[acyl-carrier protein] reductase / trans-2-enoyl-CoA reductase: MECR.
(21) Lauroyl-CoA + Acetyl-CoA <=> 3-Oxotetradecanoyl-CoA. Reaction R03858 (ACAA2, HADHB, ACAA1), as in step 8 of reaction sequence 2.
(22) 3-Oxotetradecanoyl-CoA <=> (S)-3-Hydroxytetradecanoyl-CoA. Reaction R04739 (HADH, EHHADH, HADHA), as in step 7 of reaction sequence 2.
(23) (S)-3-Hydroxytetradecanoyl-CoA <=> trans-Tetradec-2-enoyl-CoA. Reaction R04740 (ECHS1, EHHADH, HADHA), as in step 6 of reaction sequence 2.
(24) trans-Tetradec-2-enoyl-CoA => Tetradecanoyl-CoA. Tetradecanoyl-CoA + NADP+ <=> trans-Tetradec-2-enoyl-CoA + NADPH + H+ (R03989, EC 1.3.1.38). Catalysed by mitochondrial enoyl-[acyl-carrier protein] reductase / trans-2-enoyl-CoA reductase: MECR.
(25) Tetradecanoyl-CoA + Acetyl-CoA <=> 3-Oxopalmitoyl-CoA. Reaction R03991 (ACAA2, HADHB, ACAA1), as in step 4 of reaction sequence 2.
(26) 3-Oxopalmitoyl-CoA <=> (S)-3-Hydroxyhexadecanoyl-CoA. Reaction R04737 (HADH, EHHADH, HADHA), as in step 3 of reaction sequence 2.
(27) (S)-3-Hydroxyhexadecanoyl-CoA <=> trans-Hexadec-2-enoyl-CoA. Reaction R04738 (ECHS1, EHHADH, HADHA), as in step 2 of reaction sequence 2.
(28) trans-Hexadec-2-enoyl-CoA => Palmitoyl-CoA. Palmitoyl-CoA + NADP+ <=> trans-Hexadec-2-enoyl-CoA + NADPH + H+ (R01278, EC 1.3.1.38). Catalysed by mitochondrial enoyl-[acyl-carrier protein] reductase / trans-2-enoyl-CoA reductase: MECR.

## Reaction sequence 4
(1) (6Z,9Z,12Z,15Z,18Z,21Z)-Tetracosahexaenoyl-CoA => (2E,6Z,9Z,12Z,15Z,18Z,21Z)-Tetracosaheptaenoyl-CoA. (6Z,9Z,12Z,15Z,18Z,21Z)-Tetracosahexaenoyl-CoA + Oxygen <=> (2E,6Z,9Z,12Z,15Z,18Z,21Z)-Tetracosaheptaenoyl-CoA + Hydrogen peroxide (R07934, EC 1.3.3.6). Catalysed by acyl-CoA oxidase: ACOX1, ACOX3.
(2) (2E,6Z,9Z,12Z,15Z,18Z,21Z)-Tetracosaheptaenoyl-CoA => (3R,6Z,9Z,12Z,15Z,18Z,21Z)-3-Hydroxytetracosahexaenoyl-CoA. (3R,6Z,9Z,12Z,15Z,18Z,21Z)-3-Hydroxytetracosahexaenoyl-CoA <=> (2E,6Z,9Z,12Z,15Z,18Z,21Z)-Tetracosaheptaenoyl-CoA + H2O (R07935, EC 4.2.1.119). Catalysed by (3R)-3-hydroxyacyl-CoA dehydrogenase / 3a,7a,12a-trihydroxy-5b-cholest-24-enoyl-CoA hydratase / enoyl-CoA hydratase 2: HSD17B4 (110479177).
(3) (3R,6Z,9Z,12Z,15Z,18Z,21Z)-3-Hydroxytetracosahexaenoyl-CoA => (6Z,9Z,12Z,15Z,18Z,21Z)-3-Oxotetracosahexaenoyl-CoA. (3R,6Z,9Z,12Z,15Z,18Z,21Z)-3-Hydroxytetracosahexaenoyl-CoA + NAD+ <=> (6Z,9Z,12Z,15Z,18Z,21Z)-3-Oxotetracosahexaenoyl-CoA + NADH + H+ (R07936, EC 1.1.1.-). Catalysed by (3R)-3-hydroxyacyl-CoA dehydrogenase / 3a,7a,12a-trihydroxy-5b-cholest-24-enoyl-CoA hydratase / enoyl-CoA hydratase 2: HSD17B4.
(4) (6Z,9Z,12Z,15Z,18Z,21Z)-3-Oxotetracosahexaenoyl-CoA => (4Z,7Z,10Z,13Z,16Z,19Z)-Docosahexaenoyl-CoA. (4Z,7Z,10Z,13Z,16Z,19Z)-Docosahexaenoyl-CoA + Acetyl-CoA <=> CoA + (6Z,9Z,12Z,15Z,18Z,21Z)-3-Oxotetracosahexaenoyl-CoA (R07937, EC 2.3.1.16, 2.3.1.176). Catalysed by acetyl-CoA acyltransferase 1: ACAA1; sterol carrier protein 2: SCP2 (110470146).
(5) New starting compound: (6Z,9Z,12Z,15Z,18Z)-Tetracosapentaenoyl-CoA => (2E,6Z,9Z,12Z,15Z,18Z)-Tetracosahexaenoyl-CoA. (6Z,9Z,12Z,15Z,18Z)-Tetracosapentaenoyl-CoA + Oxygen <=> (2E,6Z,9Z,12Z,15Z,18Z)-Tetracosahexaenoyl-CoA + Hydrogen peroxide (R07950, EC 1.3.3.6). Catalysed by acyl-CoA oxidase: ACOX1, ACOX3.
(6) (2E,6Z,9Z,12Z,15Z,18Z)-Tetracosahexaenoyl-CoA => (3R,6Z,9Z,12Z,15Z,18Z)-3-Hydroxytetracosapentaenoyl-CoA. (3R,6Z,9Z,12Z,15Z,18Z)-3-Hydroxytetracosapentaenoyl-CoA <=> (2E,6Z,9Z,12Z,15Z,18Z)-Tetracosahexaenoyl-CoA + H2O (R07951, EC 4.2.1.119). Catalysed by (3R)-3-hydroxyacyl-CoA dehydrogenase / 3a,7a,12a-trihydroxy-5b-cholest-24-enoyl-CoA hydratase / enoyl-CoA hydratase 2: HSD17B4.
(7) (3R,6Z,9Z,12Z,15Z,18Z)-3-Hydroxytetracosapentaenoyl-CoA => (6Z,9Z,12Z,15Z,18Z)-3-Oxotetracosapentaenoyl-CoA. (3R,6Z,9Z,12Z,15Z,18Z)-3-Hydroxytetracosapentaenoyl-CoA + NAD+ <=> (6Z,9Z,12Z,15Z,18Z)-3-Oxotetracosapentaenoyl-CoA + NADH + H+ (R07952, EC 1.1.1.-). Catalysed by (3R)-3-hydroxyacyl-CoA dehydrogenase / 3a,7a,12a-trihydroxy-5b-cholest-24-enoyl-CoA hydratase / enoyl-CoA hydratase 2: HSD17B4.
(8) (6Z,9Z,12Z,15Z,18Z)-3-Oxotetracosapentaenoyl-CoA => (4Z,7Z,10Z,13Z,16Z)-Docosapentaenoyl-CoA. (4Z,7Z,10Z,13Z,16Z)-Docosapentaenoyl-CoA + Acetyl-CoA <=> CoA + (6Z,9Z,12Z,15Z,18Z)-3-Oxotetracosapentaenoyl-CoA (R07953, EC 2.3.1.16, 2.3.1.176). Catalysed by acetyl-CoA acyltransferase 1: ACAA1; sterol carrier protein 2: SCP2.

## Reaction sequence 5
(1) Acetyl-CoA => Malonyl-CoA. ATP + Acetyl-CoA + HCO3- <=> ADP + Orthophosphate + Malonyl-CoA (R00742, EC 6.4.1.2). Catalysed by acetyl-CoA carboxylase / biotin carboxylase 1: ACACA (110471938).
(2) Malonyl-CoA => Malonyl-[acyl-carrier protein]. Malonyl-CoA + Acyl-carrier protein <=> CoA + Malonyl-[acyl-carrier protein] (R01626, EC 2.3.1.39, 2.3.1.85). Catalysed by [acyl-carrier-protein] S-malonyltransferase: MCAT (110473192); fatty acid synthase, animal type: FASN.
(3) From the substrate of step 1: Acetyl-CoA => Acetyl-[acyl-carrier protein]. Acetyl-CoA + Acyl-carrier protein <=> CoA + Acetyl-[acyl-carrier protein] (R01624, EC 2.3.1.85). Catalysed by fatty acid synthase, animal type: FASN.
(4) Acetyl-[acyl-carrier protein] + Malonyl-[acyl-carrier protein] => Acetoacetyl-[acp]. Reaction R04355 (FASN, OXSM), as in step 1 of reaction sequence 1.

## Further reactions
* Hexadecanoic acid => Palmitoyl-CoA. ATP + Hexadecanoic acid + CoA <=> AMP + Palmitoyl-CoA + Diphosphate (R01280, EC 6.2.1.3). Catalysed by long-chain-fatty-acid---CoA ligase: ACSL5 (110468256), ACSL1 (110477003), ACSL4 (110480120), ACSL6 (110481064), ACSL3 (110483663); long-chain-fatty-acid---CoA ligase: ACSBG2 (110478006), ACSBG1 (110479825).
* Hexadecanoyl-[acp] => Hexadecanoic acid. Hexadecanoyl-[acp] + H2O <=> Acyl-carrier protein + Hexadecanoic acid (R01706, EC 2.3.1.85). Catalysed by fatty acid synthase, animal type: FASN.
* Hexadecanoyl-[acp] => 3-Oxostearoyl-[acp]. Hexadecanoyl-[acp] + Malonyl-[acyl-carrier protein] <=> 3-Oxostearoyl-[acp] + Acyl-carrier protein + CO2 (R07762, EC 2.3.1.179, 2.3.1.199). Catalysed by 3-oxoacyl-[acyl-carrier-protein] synthase II: OXSM; elongation of very long chain fatty acids protein 6: ELOVL6 (110467993).
* Palmitoyl-CoA => Hexadecanoic acid. Palmitoyl-CoA + H2O <=> CoA + Hexadecanoic acid (R01274, EC 3.1.2.22). Catalysed by palmitoyl-protein thioesterase: PPT2 (110475001), PPT1 (110475332).
* Palmitoyl-CoA => 3-Oxostearoyl-CoA. Malonyl-CoA + Palmitoyl-CoA <=> 3-Oxostearoyl-CoA + CoA + CO2 (R07758, EC 2.3.1.199). Catalysed by elongation of very long chain fatty acids protein 6: ELOVL6.
* 3-Oxostearoyl-CoA => 3-Hydroxyoctadecanoyl-CoA. 3-Oxostearoyl-CoA + NADPH + H+ <=> 3-Hydroxyoctadecanoyl-CoA + NADP+ (R07759, EC 1.1.1.330). Catalysed by 17beta-estradiol 17-dehydrogenase / very-long-chain 3-oxoacyl-CoA reductase: HSD17B12 (110472034).
* 3-Hydroxyoctadecanoyl-CoA => (2E)-Octadecenoyl-CoA. 3-Hydroxyoctadecanoyl-CoA <=> (2E)-Octadecenoyl-CoA + H2O (R07760, EC 4.2.1.134). Catalysed by very-long-chain (3R)-3-hydroxyacyl-CoA dehydratase: HACD2 (110468291), HACD4 (110470689), HACD1 (110482430), HACD3 (110483016).
* (2E)-Octadecenoyl-CoA => Stearoyl-CoA. (2E)-Octadecenoyl-CoA + NADPH + H+ <=> Stearoyl-CoA + NADP+ (R07761, EC 1.3.1.93). Catalysed by very-long-chain enoyl-CoA reductase: TECR (110468229).
* Links Stearoyl-CoA and Oleoyl-CoA. Stearoyl-CoA + 2 Ferrocytochrome b5 + Oxygen + 2 H+ <=> Oleoyl-CoA + 2 Ferricytochrome b5 + 2 H2O (R02222, EC 1.14.19.1). Catalysed by stearoyl-CoA desaturase (Delta-9 desaturase): SCD (110480074), SCD5 (110480894).
* Linoleoyl-CoA => gamma-Linolenoyl-CoA. Linoleoyl-CoA + 2 Ferrocytochrome b5 + Oxygen + 2 H+ <=> gamma-Linolenoyl-CoA + 2 Ferricytochrome b5 + 2 H2O (R03814, EC 1.14.19.3). Catalysed by acyl-CoA 6-desaturase (Delta-6 desaturase): 110484926.
* (9Z,12Z,15Z)-Octadecatrienoyl-CoA => (6Z,9Z,12Z,15Z)-Octadecatetraenoyl-CoA. (9Z,12Z,15Z)-Octadecatrienoyl-CoA + 2 Ferrocytochrome b5 + Oxygen + 2 H+ <=> (6Z,9Z,12Z,15Z)-Octadecatetraenoyl-CoA + 2 Ferricytochrome b5 + 2 H2O (R07933, EC 1.14.19.3). Catalysed by acyl-CoA 6-desaturase (Delta-6 desaturase): 110484926.
* Oleoyl-CoA => (6Z,9Z)-Octadecadienoyl-CoA. Oleoyl-CoA + 2 Ferrocytochrome b5 + Oxygen + 2 H+ <=> (6Z,9Z)-Octadecadienoyl-CoA + 2 Ferricytochrome b5 + 2 H2O (R12167, EC 1.14.19.3). Catalysed by acyl-CoA 6-desaturase (Delta-6 desaturase): 110484926.
* L-Palmitoylcarnitine => Palmitoyl-CoA. Palmitoyl-CoA + L-Carnitine <=> CoA + L-Palmitoylcarnitine (R01923, EC 2.3.1.21). Catalysed by carnitine O-palmitoyltransferase 1, liver isoform: CPT1A (110484466); carnitine O-palmitoyltransferase 2: CPT2 (110470169); carnitine O-palmitoyltransferase 1, muscle isoform: CPT1B (110479260).
* (9Z,12Z,15Z,18Z,21Z)-Tetracosapentaenoyl-CoA => (6Z,9Z,12Z,15Z,18Z,21Z)-Tetracosahexaenoyl-CoA. (9Z,12Z,15Z,18Z,21Z)-Tetracosapentaenoyl-CoA + 2 Ferrocytochrome b5 + Oxygen + 2 H+ <=> (6Z,9Z,12Z,15Z,18Z,21Z)-Tetracosahexaenoyl-CoA + 2 Ferricytochrome b5 + 2 H2O (R11110, EC 1.14.19.3). Catalysed by acyl-CoA 6-desaturase (Delta-6 desaturase): 110484926.
* (9Z,12Z,15Z,18Z)-Tetracosatetraenoyl-CoA => (6Z,9Z,12Z,15Z,18Z)-Tetracosapentaenoyl-CoA. (9Z,12Z,15Z,18Z)-Tetracosatetraenoyl-CoA + 2 Ferrocytochrome b5 + Oxygen + 2 H+ <=> (6Z,9Z,12Z,15Z,18Z)-Tetracosapentaenoyl-CoA + 2 Ferricytochrome b5 + 2 H2O (R11111, EC 1.14.19.3). Catalysed by acyl-CoA 6-desaturase (Delta-6 desaturase): 110484926.
* Icosenoyl-CoA => (8Z,11Z)-Icosadienoyl-CoA. Icosenoyl-CoA + 2 Ferrocytochrome b5 + Oxygen + 2 H+ <=> (8Z,11Z)-Icosadienoyl-CoA + 2 Ferricytochrome b5 + 2 H2O (R12168, EC 1.14.19.3). Catalysed by acyl-CoA 6-desaturase (Delta-6 desaturase): 110484926.
* (8Z,11Z)-Icosadienoyl-CoA => (5Z,8Z,11Z)-Icosatrienoyl-CoA. (8Z,11Z)-Icosadienoyl-CoA + 2 Ferrocytochrome b5 + Oxygen + 2 H+ <=> (5Z,8Z,11Z)-Icosatrienoyl-CoA + 2 Ferricytochrome b5 + 2 H2O (R12169, EC 1.14.19.44). Catalysed by acyl-CoA (8-3)-desaturase (Delta-5 desaturase): 110484927, 110485021, 110485022.
* (11Z,14Z,17Z)-Icosatrienoyl-CoA => (8Z,11Z,14Z,17Z)-Icosatetraenoyl-CoA. (11Z,14Z,17Z)-Icosatrienoyl-CoA + 2 Ferrocytochrome b5 + Oxygen + 2 H+ <=> (8Z,11Z,14Z,17Z)-Icosatetraenoyl-CoA + 2 Ferricytochrome b5 + 2 H2O (R12170, EC 1.14.19.3). Catalysed by acyl-CoA 6-desaturase (Delta-6 desaturase): 110484926.
* (8Z,11Z,14Z,17Z)-Icosatetraenoyl-CoA => (5Z,8Z,11Z,14Z,17Z)-Icosapentaenoyl-CoA. (8Z,11Z,14Z,17Z)-Icosatetraenoyl-CoA + 2 Ferrocytochrome b5 + Oxygen + 2 H+ <=> (5Z,8Z,11Z,14Z,17Z)-Icosapentaenoyl-CoA + 2 Ferricytochrome b5 + 2 H2O (R11060, EC 1.14.19.44). Catalysed by acyl-CoA (8-3)-desaturase (Delta-5 desaturase): 110484927, 110485021, 110485022.
* (11Z,14Z)-Icosadienoyl-CoA => 8,11,14-Eicosatrienoyl-CoA. (11Z,14Z)-Icosadienoyl-CoA + 2 Ferrocytochrome b5 + Oxygen + 2 H+ <=> 8,11,14-Eicosatrienoyl-CoA + 2 Ferricytochrome b5 + 2 H2O (R12171, EC 1.14.19.3). Catalysed by acyl-CoA 6-desaturase (Delta-6 desaturase): 110484926.
* 8,11,14-Eicosatrienoyl-CoA => Arachidonyl-CoA. 8,11,14-Eicosatrienoyl-CoA + 2 Ferrocytochrome b5 + Oxygen + 2 H+ <=> Arachidonyl-CoA + 2 Ferricytochrome b5 + 2 H2O (R11059, EC 1.14.19.44). Catalysed by acyl-CoA (8-3)-desaturase (Delta-5 desaturase): 110484927, 110485021, 110485022.
* Malonate => Malonyl-CoA. ATP + Malonate + CoA <=> AMP + Diphosphate + Malonyl-CoA (R12300, EC 6.2.1.76, 6.2.1.-). Catalysed by malonyl-CoA/methylmalonyl-CoA synthetase: ACSF3 (110468775).

## Other genes on the map
* ELOVL2 (110473728): very long chain fatty acid elongase 2 [K10205; EC 2.3.1.199]
* ELOVL5 (110482203): very long chain fatty acid elongase 5 isoform X1 [K10244; EC 2.3.1.199]
* ELOVL1 (110469261): very long chain fatty acid elongase 1 [K10247; EC 2.3.1.199]
* 110475714: elongation of very long chain fatty acids protein 4 isoform X1 [K10249; EC 2.3.1.199]
* ELOVL4 (110476538): very long chain fatty acid elongase 4 isoform X1 [K10249; EC 2.3.1.199]
* ELOVL7 (110472621): very long chain fatty acid elongase 7 [K10250; EC 2.3.1.199]

This pathway is Fatty acid metabolism - Lonchura striata (white-rumped munia).
KEGG pathway lsr01212

## Modules complete in this genome
* beta-Oxidation, acyl-CoA synthesis (M00086)
* Fatty acid elongation in endoplasmic reticulum (M00415)
* Fatty acid biosynthesis, initiation (M00082)
* Fatty acid biosynthesis, elongation (M00083)
* Fatty acid elongation in mitochondria (M00085)
* beta-Oxidation (M00087)
* beta-Oxidation, peroxisome, VLCFA (M00861)
